Benzoate degradation in Mycoplasma mobile 163K
Subsystem of KBase model GCF_000008365.1, a genome-scale metabolic model of Mycoplasma mobile 163K. It holds 3 reactions.
The model file names no subsystems; reactions are grouped by the subsystem or pathway that their identifiers have in BiGG, VMH, KEGG or MetaCyc, so a group may be only a fragment of its pathway.

1. 2-hydroxymuconate-semialdehyde formylhydrolase, EC 3.7.1.9
   Formate + H+ + Oxopent-4-enoate => H2O + 2-Hydroxymuconic semialdehyde  (cytosol)

2. Catechol:oxygen 2,3-oxidoreductase(decyclizing), EC 1.13.11.2
   H+ + 2-Hydroxymuconic semialdehyde => O2 + Catechol  (cytosol)

3. 4-hydroxybenzoate,NADH:oxygen oxidoreductase (3-hydroxylating), EC 1.14.13.33
   H2O + NAD + Protocatechuate => NADH + O2 + H+ + 4-Hydroxybenzoate  (cytosol)